Exchange and demand reactions in OM182 bacterium BACL3 MAG-120619-bin3
Subsystem of 1655593.0 (lanl/friendlyNets), a genome-scale metabolic model of OM182 bacterium BACL3 MAG-120619-bin3. It holds 64 reactions.

Boundary reactions, extracellular space, both ways: H+; L-alanylglycine; ala-L-Thr-L; ala-L-glu-L; L-Proline; Na+; Cbl; L-Glutamate; Ubiquinone-8; Ubiquinol-8; Ca2+; Cys-Gly; NH3; Malonate; K+; Gly-Met; Phosphate; Zn2+; ala-L-asp-L; Deoxycytidine; Gly-Phe; L-Aspartate; Gly-Cys; Gly-Gln; Heme; Fe2+; L-Lactate; BET; Gly-Tyr; Phosphonate; Co2+; Ala-Leu; Cd2+; gly-asp-L; gly-pro-L; Mg; Sulfate; Gly-Leu; Vitamin B12; Choline; gly-glu-L; Ala-Gln; met-L-ala-L; gly-asn-L; Ala-His; Glycerol; Calomide; H2O; fe3; O2; CO2.
Boundary reactions, cytosol, leaves the system: Biomass; glycogen(n-1); S-Adenosyl-4-methylthio-2-oxobutanoate.
Boundary reactions, extracellular space, enters the system: Mn2+; Folate; Thiamine phosphate; Cu2+; 8-Amino-7-oxononanoate; Dephospho-CoA; Glycogen; Cl-; 1,2-Diacyl-sn-glycerol dioctadecanoyl.
Boundary reactions, extracellular space, leaves the system: 7-8-Diaminononanoate.